AGORA2 Staphylococcus pseudintermedius HKU10 03: genome-scale metabolic model of Staphylococcus pseudintermedius HKU10 03 (version 2.01)
AGORA2 reconstructs the metabolism of human-associated microbes: drafts from KBase/ModelSEED refined with the DEMETER pipeline (Heinken et al. 2023, PMID 36658342).

The model has 1699 reactions, 1585 metabolites and 1224 genes. Metabolites by compartment: cytosol 1424, extracellular space 161.

Subsystems (reactions, genes):
- Exchange/demand reaction: 178, 128
- Transport, extracellular: 172, 142
- Glycerophospholipid metabolism: 172, 64
- Fatty acid synthesis: 112, 13
- Nucleotide interconversion: 78, 54
- Cell wall biosynthesis: 73, 49
- Valine, leucine, and isoleucine metabolism: 39, 33
- Glycolysis/gluconeogenesis: 36, 58
- Xenobiotics metabolism: 31, 29
- Arginine and proline metabolism: 30, 48
- Folate metabolism: 29, 30
- Methionine and cysteine metabolism: 27, 39
- Pyruvate metabolism: 26, 42
- Glycine, serine, alanine, and threonine metabolism: 24, 32
- Fatty acid oxidation: 23, 20
- Citric acid cycle: 21, 28
- Pyrimidine synthesis: 21, 15
- Pentose phosphate pathway: 21, 28
- Ubiquinone and other terpenoid-quinone biosynthesis: 20, 10
- Pyrimidine catabolism: 19, 16
- Peptide metabolism: 19, 5
- Aminosugar metabolism: 19, 33
- Histidine metabolism: 18, 29
- Miscellaneous: 17, 29
- Reactions with no subsystem: 17, 29
- Terpenoid backbone biosynthesis: 17, 17
- Purine catabolism: 16, 17
- Fructose and mannose metabolism: 16, 25
- Thiamine metabolism: 16, 24
- Flavonoid, isoflavonoid, and polyphenol metabolism: 16, 16
- Galactose metabolism: 13, 24
- Tryptophan metabolism: 13, 22
- Phenylalanine metabolism: 13, 18
- NAD metabolism: 13, 13
- Lysine metabolism: 12, 18
- CoA synthesis: 12, 15
- Glyoxylate and dicarboxylate metabolism: 12, 16
- Pentose and glucuronate interconversions: 12, 16
- Vitamin B12 metabolism: 12, 6
- Glutamate metabolism: 12, 17
- Vitamin B2 metabolism: 12, 15
- Propanoate metabolism: 11, 20
- Purine synthesis: 11, 13
- Alanine and aspartate metabolism: 10, 11
- Biotin metabolism: 10, 12
- Heme synthesis: 10, 10
- Butanoate metabolism: 8, 12
- Beta-alanine metabolism: 8, 16
- Vitamin B6 metabolism: 7, 10
- Drug metabolism: 7, 4
- Urea cycle: 7, 13
- Tyrosine metabolism: 6, 14
- Sulfur metabolism: 6, 18
- Glutathione metabolism: 6, 10
- Starch and sucrose metabolism: 6, 7
- Inositol phosphate metabolism: 6, 4
- Sphingolipid metabolism: 5, 8
- Cholesterol metabolism: 5, 5
- Naphthalene degradation: 5, 3
- Unassigned: 5, 6
- Methane metabolism: 4, 4
- Nucleotide salvage pathway: 4, 6
- Phenylpropanoid biosynthesis: 4, 2
- Bile acid metabolism: 4, 10
- Tetrahydrobiopterin metabolism: 4, 3
- Squalene and cholesterol synthesis: 4, 6
- O-glycan degradation: 4, 1
- Vitamin A metabolism: 4, 5
- Selenoamino acid metabolism: 4, 10
- Steroid metabolism: 3, 6
- N-glycan degradation: 3, 7
- Nucleotide sugar metabolism: 3, 6
- Geraniol degradation: 3, 10
- Fatty acid biosynthesis: 3, 4
- ROS detoxification: 3, 10
- Polycyclic aromatic hydrocarbon degradation: 2, 1
- Benzoate degradation: 2, 3
- Zeatin biosynthesis: 2, 2
- D-Arginine and D-ornithine metabolism: 2, 1
- Toluene degradation: 2, 5
- Aminobenzoate degradation: 2, 3
- Plant polysaccharide degradation: 2, 2
- Tropane, piperidine and pyridine alkaloid biosynthesis: 2, 1
- Ascorbate and aldarate metabolism: 2, 2
- Atrazine degradation: 2, 4
- Oxidative phosphorylation: 2, 6
- Nicotine degradation: 2, 2
- tRNA Charging: 2, 3
- Taurine and hypotaurine metabolism: 2, 3
- Histone phosphorylation: 2, 4
- Limonene and pinene degradation: 2, 2
- Nitrogen metabolism: 2, 1
- Isoquinoline alkaloid biosynthesis: 2, 2
- Others: 2, 4
- C5-branched dibasic acid metabolism: 1, 2
- Heparan sulfate degradation: 1, 2
- Glycosphingolipid metabolism: 1, 6
- Arachidonic acid metabolism: 1, 1
- Biosynthesis of siderophore group nonribosomal peptides: 1, 3
- Lipopolysaccharide biosynthesis: 1, 2
- Cyanoamino acid metabolism: 1, 3
- Lipoate metabolism: 1, 1
- Bile acid synthesis: 1, 2